SRR9274611.asm1 (Gibbons-Lab/2021_microbiome_course_data): Pyrimidine catabolism
Organism: an organism or community that the file does not name
3 reactions and 2 genes.
The model file names no subsystems; reactions are grouped by the subsystem or pathway that their identifiers have in BiGG, VMH, KEGG or MetaCyc, so a group may be only a fragment of its pathway.

1. Dihydropyrimidinase (dihydrothymine) (DHPM2), EC 3.5.2.2
   5,6-Dihydrothymine + H2O -> 3-Ureidoisobutyrate + H+  (cytosol)
   Rhea 37335, 37336; MetaNetX MNXR97433

2. Dihydrouracil dehydrogenase (NADP) (DURAD), EC 1.3.1.2
   5,6-dihydrouracil + Nicotinamide adenine dinucleotide phosphate <-> H+ + Nicotinamide adenine dinucleotide phosphate - reduced + Uracil  (cytosol)
   Genes: k141_65_53 or (k141_316_145 and k141_65_53)
   Rhea 18093, 18094; KEGG R00978; MetaNetX MNXR97814

3. Dihydrothymin dehydrogenase (NADP) (DURAD2), EC 1.3.1.2
   5,6-Dihydrothymine + Nicotinamide adenine dinucleotide phosphate <-> H+ + Nicotinamide adenine dinucleotide phosphate - reduced + Thymine  (cytosol)
   Genes: k141_65_53 or (k141_316_145 and k141_65_53)
   MetaNetX MNXR97815